Cardiolipin Biosynthesis CL(16:1(9Z)/18:1(9Z)/16:1(9Z)/22:5(4Z,7Z,10Z,13Z,16Z)) (SMP0027689, PW028566)

Organism: Homo sapiens
Category: Metabolic

Summary:
Cardiolipin (CL) is an important component of the inner mitochondrial membrane where it constitutes about 20% of the total lipid composition. It is essential for the optimal function of numerous enzymes that are involved in mitochondrial energy metabolism. (Wikipedia) Cardiolipin biosynthesis occurs mainly in the mitochondria, but there also exists an alternative synthesis route for CDP-diacylglycerol that takes place in the endoplasmic reticulum. This second route may supplement this pathway. All membrane-localized enzymes are coloured dark green in the image. First, dihydroxyacetone phosphate (or glycerone phosphate) from glycolysis is used by the cytosolic enzyme glycerol-3-phosphate dehydrogenase [NAD(+)] to synthesize sn-glycerol 3-phosphate. Second, the mitochondrial outer membrane enzyme glycerol-3-phosphate acyltransferase esterifies an acyl-group to the sn-1 position of sn-glycerol 3-phosphate to form 1-acyl-sn-glycerol 3-phosphate (lysophosphatidic acid or LPA). Third, the enzyme 1-acyl-sn-glycerol-3-phosphate acyltransferase converts LPA into phosphatidic acid (PA or 1,2-diacyl-sn-glycerol 3-phosphate) by esterifying an acyl-group to the sn-2 position of the glycerol backbone. PA is then transferred to the inner mitochondrial membrane to continue cardiolipin synthesis. Fourth, magnesium-dependent phosphatidate cytidylyltransferase catalyzes the conversion of PA into CDP-diacylglycerol. Fifth, CDP-diacylglycerol--glycerol-3-phosphate 3-phosphatidyltransferase synthesizes phosphatidylglycerophosphate (PGP). Sixth, phosphatidylglycerophosphatase and protein-tyrosine phosphatase dephosphorylates PGP to form phosphatidylglycerol (PG). Last, cardiolipin synthase catalyzes the synthesis of cardiolipin by transferring a phosphatidyl group from a second CDP-diacylglycerol to PG. It requires a divalent metal cation cofactor.

Proteins:
Phosphatidate cytidylyltransferase 2 (CDS2, O95674); Cardiolipin synthase (CRLS1, Q9UJA2); CDP-diacylglycerol--glycerol-3-phosphate 3-phosphatidyltransferase, mitochondrial (PGS1, Q32NB8); Glycerol-3-phosphate acyltransferase 1, mitochondrial (GPAM, Q9HCL2); Glycerol-3-phosphate dehydrogenase [NAD(+)], cytoplasmic (GPD1, P21695); Phosphatidylglycerophosphatase and protein-tyrosine phosphatase 1 (PTPMT1, Q8WUK0); 1-acyl-sn-glycerol-3-phosphate acyltransferase epsilon (AGPAT5, Q9NUQ2)

Metabolites:
CDP-DG(16:1(9Z)/18:1(9Z)); CDP-DG(16:1(9Z)/22:5(4Z,7Z,10Z,13Z,16Z)); CL(16:1(9Z)/18:1(9Z)/16:1(9Z)/22:5(4Z,7Z,10Z,13Z,16Z)); Coenzyme A; Cytidine monophosphate; Cytidine triphosphate; Dihydroxyacetone phosphate; Glycerol 3-phosphate; Hydrogen Ion; LPA(16:1(9Z)/0:0); NAD; NADH; Oleoyl-CoA; PA(16:1(9Z)/18:1(9Z)); PG(16:1(9Z)/18:1(9Z)); PGP(16:1(9Z)/18:1(9Z)); Palmitoleyl-CoA; Phosphate; Pyrophosphate; Water

Reactions and transport:
1. NADH + Dihydroxyacetone phosphate + Hydrogen Ion => NAD + Glycerol 3-phosphate; enzyme: Glycerol-3-phosphate dehydrogenase [NAD(+)], cytoplasmic (GPD1)
2. Palmitoleyl-CoA + Glycerol 3-phosphate => Coenzyme A + LPA(16:1(9Z)/0:0); enzyme: Glycerol-3-phosphate acyltransferase 1, mitochondrial (GPAM)
3. LPA(16:1(9Z)/0:0) + Oleoyl-CoA => PA(16:1(9Z)/18:1(9Z)) + Coenzyme A; enzyme: 1-acyl-sn-glycerol-3-phosphate acyltransferase epsilon (AGPAT5)
4. PA(16:1(9Z)/18:1(9Z)) + Cytidine triphosphate => Pyrophosphate + CDP-DG(16:1(9Z)/18:1(9Z)); enzyme: Phosphatidate cytidylyltransferase 2 (CDS2); EC 2.7.7.41
5. Glycerol 3-phosphate + CDP-DG(16:1(9Z)/18:1(9Z)) => Cytidine monophosphate + PGP(16:1(9Z)/18:1(9Z)); enzyme: CDP-diacylglycerol--glycerol-3-phosphate 3-phosphatidyltransferase, mitochondrial (PGS1); EC 2.7.8.5
6. Water + PGP(16:1(9Z)/18:1(9Z)) => PG(16:1(9Z)/18:1(9Z)) + Phosphate; enzyme: Phosphatidylglycerophosphatase and protein-tyrosine phosphatase 1 (PTPMT1)
7. PG(16:1(9Z)/18:1(9Z)) + CDP-DG(16:1(9Z)/22:5(4Z,7Z,10Z,13Z,16Z)) => Cytidine monophosphate + CL(16:1(9Z)/18:1(9Z)/16:1(9Z)/22:5(4Z,7Z,10Z,13Z,16Z)); enzyme: Cardiolipin synthase (CRLS1)

Linked pathways:
Glycolysis via Dihydroxyacetone phosphate

References:
PMID 16678169, PMID 21173190, PMID 22409430, PMID 18238778, PMID 16460752, PMID 24549054, PMID 7772607, PMID 14702039, PMID 17974005